workspaceFinalTests12thSep (franciscozorrilla/Chalmers-iGEM2018): Alternate Carbon Metabolism
Organism: an organism or community that the file does not name
60 reactions.

- 2-Dehydro-D-gluconate + NADH → D-Gluconate + NAD+ in the system. 2-dehydro-D-gluconate reductase (NADH), no gene assigned.
- D-Gluconate + NADP+ ⇌ 5-Dehydro-D-gluconate + NADPH in the system. 5-dehydro-D-gluconate reductase (EC 1.1.1, 1.1.1.69), no gene assigned.
- 2-Dehydro-D-gluconate + NADPH → D-Gluconate + NADP+ in the system. 2-dehydro-D-gluconate reductase (NADPH) (EC 1.1.1.215), no gene assigned.
- D-Arabinose 5-phosphate ⇌ D-Ribulose 5-phosphate in the system. arabinose-5-phosphate isomerase (EC 5.3.1.13), no gene assigned.
- 1,4-alpha-D-glucan → Maltohexaose in the system. alpha-amylase, no gene assigned.
- Maltose + Maltohexaose → D-Glucose + Maltoheptaose in the system. Amylomaltase (maltohexaose) (EC 2.4.1.25), no gene assigned.
- D-Fructose ⇌ D-Glucose in the system. xylose isomerase (EC 5.3.1.5), no gene assigned.
- H2O + Maltoheptaose → D-Glucose + Maltohexaose in the system. Maltodextrin glucosidase (maltoheptaose) (EC 3.2.1.20), no gene assigned.
- H2O + Maltohexaose → D-Glucose + Maltopentaose in the system. Maltodextrin glucosidase (maltohexaose) (EC 3.2.1.20), no gene assigned.
- Maltose + Maltopentaose → D-Glucose + Maltohexaose in the system. Amylomaltase (maltopentaose) (EC 2.4.1.25), no gene assigned.
- H2O + Maltopentaose → D-Glucose + Maltotetraose in the system. Maltodextrin glucosidase (maltopentaose) (EC 3.2.1.20, 3.2.1.74), no gene assigned.
- Maltose + Maltotetraose → D-Glucose + Maltopentaose in the system. Amylomaltase (maltotetraose) (EC 2.4.1.25), no gene assigned.
- H2O + Maltotetraose → D-Glucose + Maltotriose in the system. Maltodextrin glucosidase (maltotetraose), no gene assigned.
- Maltose + Maltotriose → D-Glucose + Maltotetraose in the system. Amylomaltase (maltotriose) (EC 2.4.1.25), no gene assigned.
- H2O + Maltotriose → D-Glucose + Maltose in the system. Maltodextrin glucosidase (maltotriose) (EC 3.2.1.20), no gene assigned.
- N-Acetyl-D-glucosamine 6-phosphate + H2O → Acetate + D-Glucosamine 6-phosphate in the system. N-acetylglucosamine-6-phosphate deacetylase (EC 3.5.1.25), no gene assigned.
- D-Glucosamine 6-phosphate + H2O → D-Fructose 6-phosphate + Ammonium in the system. glucosamine-6-phosphate deaminase (EC 3.5.99.6), no gene assigned.
- D-Altronate → 2-Dehydro-3-deoxy-D-gluconate + H2O in the system. altronate hydrolase (EC 4.2.1.7), no gene assigned.
- D-Arabinose ⇌ D-Ribulose in the system. D-arabinose isomerase (EC 5.3.1.4, 5.3.1.5), no gene assigned.
- Dihydroxyacetone + Phosphoenolpyruvate → Dihydroxyacetone phosphate + Pyruvate in the system. Dihydroxyacetone phosphotransferase (EC 2.7.1.121), no gene assigned.
- Dihydroxyacetone phosphate + L-Lactaldehyde ⇌ L-Fuculose 1-phosphate in the system. L-fuculose 1-phosphate aldolase (EC 4.1.2.17), no gene assigned.
- Dihydroxyacetone phosphate + NADPH ⇌ Glycerol 3-phosphate + NADP+ in the system. glycerol-3-phosphate dehydrogenase (NADP) (EC 1.1.1.94), no gene assigned.
- Dihydroxyacetone phosphate + L-Lactaldehyde ⇌ L-Rhamnulose 1-phosphate in the system. Rhamnulose-1-phosphate aldolase (EC 4.1.2.19), no gene assigned.
- D-Tagatose 1,6-biphosphate ⇌ Dihydroxyacetone phosphate + Glyceraldehyde 3-phosphate in the system. Tagatose-bisphosphate aldolase (EC 4.1.2.40), no gene assigned.
- 2,5-diketo-D-gluconate + NADPH → 2-Dehydro-L-gulonate + NADP+ in the system. 2,5-diketo-D-gluconate reductase, no gene assigned.
- 2-Dehydro-L-gulonate + NADH → L-Idonate + NAD+ in the system. 2-dehydro-L-gulonate reductase (NADH), no gene assigned.
- 2-Dehydro-L-gulonate + NADPH → L-Idonate + NADP+ in the system. 2-dehydro-L-gulonate reductase (NADPH), no gene assigned.
- 2,5-diketo-D-gluconate + NADH → 5-Dehydro-D-gluconate + NAD+ in the system. 2,5-diketo-D-gluconate reductase (NADH), no gene assigned.
- 2,5-diketo-D-gluconate + NADPH → 5-Dehydro-D-gluconate + NADP+ in the system. 2,5-diketo-D-gluconate reductase (NADPH) (EC 1.1.1, 1.1.1.215), no gene assigned.
- 2-Deoxy-D-ribose 5-phosphate → Acetaldehyde + Glyceraldehyde 3-phosphate in the system. deoxyribose-phosphate aldolase (EC 4.1.2.4), no gene assigned.
- L-Fucose ⇌ L-fuculose in the system. L-fucose isomerase (EC 5.3.1.3), no gene assigned.
- L-Galactonate + NAD+ → NADH + D-Tagaturonate in the system. L-galactonate oxidoreductase (EC 1.1.1.), no gene assigned.
- D-Galacturonate ⇌ D-Tagaturonate in the system. glucuronate isomerase (D-galacturonate) (EC 5.3.1.12), no gene assigned.
- D-Altronate + NAD+ ⇌ NADH + D-Tagaturonate in the system. tagaturonate reductase (EC 1.1.1.58), no gene assigned.
- ADP + alpha-D-Galactose 1-phosphate ⇌ ATP + D-Galactose in the system. galactokinase (EC 2.7.1.6), no gene assigned.
- D-Fructuronate ⇌ D-Glucuronate in the system. glucuronate isomerase (D-glucuronate) (EC 5.3.1.12), no gene assigned.
- ATP + D-Fructose → ADP + D-Fructose 6-phosphate in the system. hexokinase (D-fructose:ATP) (EC 2.7.1.1, 2.7.1.4), no gene assigned.
- Hydroxypyruvate + NADH → (R)-Glycerate + NAD+ in the system. Hydroxypyruvate reductase (NADH) (EC 1.1.1.26, 1.1.1.29, 1.1.1.81), no gene assigned.
- Hydroxypyruvate + NADPH → (R)-Glycerate + NADP+ in the system. Hydroxypyruvate reductase (NADPH) (EC 1.1.1, 1.1.1.79, 1.1.1.81), no gene assigned.
- H2O + Lactose → D-Galactose + D-Glucose in the system. b-galactosidase (EC 3.2.1.23, 3.2.1.108), no gene assigned.
- (S)-Propane-1,2-diol + NAD+ ⇌ L-Lactaldehyde + NADH in the system. lacaldehyde reductase (S-propane-1,2-diol forming) (EC 1.1.1.77), no gene assigned.
- L-Lyxose → L-Xylulose in the system. Lyxose isomerase (EC 5.3.1.-), no gene assigned.
- H2O + Oxaloacetate + Propanoyl-CoA → 2-Methylcitrate + CoA in the system. 2-methylcitrate synthase (EC 2.3.3.5), no gene assigned.
- D-Mannonate → 2-Dehydro-3-deoxy-D-gluconate + H2O in the system. D-mannonate hydrolyase (EC 4.2.1.8), no gene assigned.
- ATP + CoA + Phenylacetic acid → AMP + Phenylacetyl-CoA + Diphosphate in the system. phenylacetate-CoA ligase (EC 6.2.1.30), no gene assigned.
- ATP + D-Tagatose 6-phosphate → ADP + D-Tagatose 1,6-biphosphate in the system. Phosphofructokinase (EC 2.7.1.11, 2.7.1.144, 2.7.1.56), no gene assigned.
- 2-Phosphoglycolate + H2O → Glycolate + Phosphate in the system. Phosphoglycolate phosphatase (EC 3.1.3.18), no gene assigned.
- D-Glucose 1-phosphate ⇌ D-Glucose 6-phosphate in the system. phosphoglucomutase (EC 5.4.2.2, 5.4.2.5, 5.4.2.8), no gene assigned.
- D-Mannose 1-phosphate ⇌ D-Mannose 6-phosphate in the system. phosphomannomutase (EC 5.4.2.8), no gene assigned.
- Propanoyl-CoA + Succinate → Propanoate + Succinyl-CoA in the system. Propanoyl-CoA: succinate CoA-transferase (EC 2.8.3.1), no gene assigned.
- ADP + Propanoyl phosphate ⇌ ATP + Propanoate in the system. Propionate kinase (EC 2.7.2.15), no gene assigned.
- Succinyl-CoA → (R)-Methylmalonyl-CoA in the system. Methylmalonyl-CoA mutase (EC 5.4.99.2), no gene assigned.
- Phosphate + Propanoyl-CoA → CoA + Propanoyl phosphate in the system. Phosphate acetyltransferase (EC 2.3.1.222, 2.3.1.8), no gene assigned.
- L-Rhamnose ⇌ L-Rhamnulose in the system. L-rhamnose isomerase (EC 5.3.1.14), no gene assigned.
- ATP + L-Rhamnulose → ADP + L-Rhamnulose 1-phosphate in the system. rhamnulokinase (EC 2.7.1.5), no gene assigned.
- H2O + alpha,alpha'-Trehalose 6-phosphate → D-Glucose 6-phosphate + D-Glucose in the system. trehalose-6-phosphate hydrolase (EC 3.2.1.122, 3.2.1.93), no gene assigned.
- UDPgalactose ⇌ UDPglucose in the system. UDPglucose 4-epimerase (EC 5.1.3.2), no gene assigned.
- D-Xylose ⇌ D-Xylulose in the system. xylose isomerase (EC 5.3.1.5), no gene assigned.
- ATP + D-Xylulose → ADP + D-Xylulose 5-phosphate in the system. xylulokinase (EC 2.7.1.17), no gene assigned.
- D-Xylulose 5-phosphate ⇌ L-Ribulose 5-phosphate in the system. L-ribulose-phosphate 4-epimerase (EC 5.1.3.4), no gene assigned.